dTDP-L-rhamnose biosynthesis in an organism or community that the file does not name
Subsystem of bsubtilis (hollowjellyfish0405/GEM-Analysis-gapseq-AlphaGEM-Zebrafish), a genome-scale metabolic model of an organism or community that the file does not name. It holds 10 reactions and 5 genes.

1. alpha-D-Glucose 1-phosphate 1,6-phosphomutase (rxn00704_c0), EC 5.4.2.2, 2.7.5.1
   Glucose-1-phosphate <-> D-glucose-6-phosphate  (cytosol)
   Genes: sp_P18159_P18159
   KEGG R08639; MetaNetX MNXR102548

2. D-Ribose 1,5-phosphomutase (rxn00778_c0), EC 5.4.2.7, 2.7.5.6
   Ribose 1-phosphate <-> ribose-5-phosphate  (cytosol)
   Genes: sp_P18159_P18159 or sp_P46353_P46353
   MetaNetX MNXR106810

3. dTTP:alpha-D-glucose-1-phosphate thymidylyltransferase (rxn01675_c0), EC 2.7.7.24
   Glucose-1-phosphate + TTP <-> PPi + dTDPglucose  (cytosol)
   Genes: sp_P39629_P39629
   KEGG R02328; MetaNetX MNXR99846

4. dTDPglucose 4,6-hydro-lyase (rxn01997_c0), EC 4.2.1.46
   dTDPglucose -> H2O + dTDP-4-oxo-6-deoxy-D-glucose  (cytosol)
   Genes: sp_P39630_P39630
   KEGG R06513; MetaNetX MNXR104761

5. dTDP-4-dehydro-6-deoxy-D-glucose 3,5-epimerase (rxn02000_c0), EC 5.1.3.13
   dTDP-4-oxo-6-deoxy-D-glucose <-> dTDP-4-oxo-L-rhamnose  (cytosol)
   KEGG R06514; MetaNetX MNXR104759

6. dTDP-6-deoxy-L-mannose:NADP+ 4-oxidoreductase (rxn02003_c0), EC 1.1.1.133
   NADP + dTDP-rhamnose <-> H+ + NADPH + dTDP-4-oxo-L-rhamnose  (cytosol)
   Genes: sp_P39631_P39631
   KEGG R02777; MetaNetX MNXR104760

7. alpha-D-Hexose 1-phosphate 1,6-phosphomutase (rxn02379_c0), EC 5.4.2.2, 2.7.5.1
   alpha-D-Hexose 1-phosphate <-> alpha-D-Hexose 6-phosphate  (cytosol)
   Genes: sp_P18159_P18159
   KEGG R03319; MetaNetX MNXR108091

8. dTDP-6-deoxy-L-mannose:NADP+ 4-oxidoreductase (rxn03269_c0), EC 1.1.1.133
   NADP + GDP-L-rhamnose <-> H+ + NADPH + GDP-4-oxo-L-rhamnose  (cytosol)
   Genes: sp_P39631_P39631

9. alpha-D-glucose 1,6-phosphomutase (rxn12204_c0), EC 5.4.2.2, 2.7.5.1
   Glucose-1-phosphate <-> beta-D-Glucose 6-phosphate  (cytosol)
   Genes: sp_P18159_P18159

10. D-Ribose 1,5-phosphomutase (rxn15115_c0), EC 5.4.2.7, 2.7.5.6
   Ribose 1-phosphate <-> alpha-D-Ribose 5-phosphate  (cytosol)
   Genes: sp_P18159_P18159 or sp_P46353_P46353

Genes: sp_P18159_P18159, sp_P46353_P46353, sp_P39629_P39629, sp_P39630_P39630, sp_P39631_P39631